One subsystem of Thaum_fixed (rlr2931/effective-tribble), a genome-scale metabolic model of an organism or community that the file does not name: 7 reactions and 4 genes.
The model file names no subsystems; reactions are grouped by the subsystem or pathway that their identifiers have in BiGG, VMH, KEGG or MetaCyc, so a group may be only a fragment of its pathway.

- NADP + 5-10-Methylenetetrahydrofolate <-> NADPH + 5-10-Methenyltetrahydrofolate in the cytoplasm. 5,10-methylenetetrahydrofolate:NADP + oxidoreductase (EC 1.5.1.5), encoded by Nmar_1117.
- H2O + 5-10-Methenyltetrahydrofolate <-> H+ + 10-Formyltetrahydrofolate in the cytoplasm. 5,10-Methenyltetrahydrofolate 5-hydrolase (decyclizing) (EC 3.5.4.9), encoded by Nmar_1117.
- 10-Formyltetrahydrofolate + L-Methionyl-tRNA <-> Tetrahydrofolate + N-Formylmethionyl-tRNA in the cytoplasm. 10-Formyltetrahydrofolate:L-methionyl-tRNA N-formyltransferase (EC 2.1.2.9), encoded by Nmar_0134.
- H2O + 5-10-Methenyltetrahydrofolate + GAR -> Tetrahydrofolate + N-Formyl-GAR in the cytoplasm. 5'-Phosphoribosylglycinamide + 5,10-Methenyltetrahydrofolate + H2O <=> 5'-Phosphoribosyl-N-formylglycinamide + Tetrahydrofolate (EC 2.1.2.2), encoded by Nmar_1114.
- ATP + H+ + 5-Formyltetrahydrofolate -> Phosphate + ADP + 5-10-Methenyltetrahydrofolate in the cytoplasm. 5-Formyltetrahydrofolate cyclo-ligase (ADP-forming) (EC 6.3.3.2), encoded by Nmar_1118.
- H+ + NADPH + Dihydrofolate -> NADP + Tetrahydrofolate in the cytoplasm. 5,6,7,8-Tetrahydrofolate:NADP + oxidoreductase (EC 1.5.1.3), no gene assigned.
- H+ + NADPH + 5-10-Methylenetetrahydrofolate -> NADP + 5-Methyltetrahydrofolate in the cytoplasm. 5-methyltetrahydrofolate:NADP + oxidoreductase (EC 1.5.1.20), no gene assigned.

Subsystem: One carbon pool by folate